Transport, Outer Membrane in an organism or community that the file does not name
Subsystem of SRR9274702.asm1 (Gibbons-Lab/2021_microbiome_course_data), a genome-scale metabolic model of an organism or community that the file does not name. It holds 18 reactions.
The model file names no subsystems; reactions are grouped by the subsystem or pathway that their identifiers have in BiGG, VMH, KEGG or MetaCyc, so a group may be only a fragment of its pathway.

1. 2 5 diketo D gluconate transport via diffusion  extracellular to periplasm
   2,5-diketo-D-gluconate [extracellular space] <=> 2,5-diketo-D-gluconate [periplasm]

2. Ketogluconate transport via diffusion  extracellular to periplasm
   2-Dehydro-D-gluconate [extracellular space] <=> 2-Dehydro-D-gluconate [periplasm]
   MetaNetX MNXR94791

3. 3OXOADPt LPAREN ex RPAREN
   3-Oxoadipate [extracellular space] <=> 3-Oxoadipate [periplasm]
   MetaNetX MNXR94968

4. 4-Hydroxybenzoate transport (extracellular)
   4-Hydroxybenzoate [extracellular space] <=> 4-Hydroxybenzoate [periplasm]
   MetaNetX MNXR95013

5. Benzyl alcohol transport via diffusion (extraorganism to periplasm)
   Benzyl alcohol [periplasm] <=> Benzyl alcohol [extracellular space]
   MetaNetX MNXR96361

6. Co transport via diffusion (extracellular to periplasm)
   Carbon monoxide [extracellular space] <=> Carbon monoxide [periplasm]
   Genes: none (spontaneous)
   MetaNetX MNXR96863

7. Creatine transport via diffusion  extracellular to periplasm
   Creatine cytosol [extracellular space] <=> Creatine cytosol [periplasm]

8. Creatinine transport via diffusion  extracellular to periplasm
   Creatinine [extracellular space] <=> Creatinine [periplasm]

9. Ferric-dicitrate transport via ton system (extracellular)
   Fe(III)dicitrate [extracellular space] + H+ [periplasm] => Fe(III)dicitrate [periplasm] + H+ [cytosol]
   MetaNetX MNXR99509

10. Fe-enterobactin transport via ton system (extracellular)
   Fe-enterobactin [extracellular space] + H+ [periplasm] => Fe-enterobactin [periplasm] + H+ [cytosol]
   MetaNetX MNXR99549

11. Glutarate transport via diffusion  extracellular to periplasm
   Glutarate [extracellular space] <=> Glutarate [periplasm]

12. Bicarbonate transport via diffusion (extracellular to periplasm)
   Bicarbonate [extracellular space] <=> Bicarbonate [periplasm]
   Rhea 28695, 28696; MetaNetX MNXR100484

13. Indole 3 acetate transport  exterior
   Indole 3 acetate [periplasm] <=> Indole 3 acetate [extracellular space]

14. Maltohexaose transport via diffusion (extracellular to periplasm) irreversible
   Maltohexaose [extracellular space] => Maltohexaose [periplasm]
   MetaNetX MNXR101354

15. MaltoseMaltotriose transport via diffusion (extracellular to periplasm) irreversible
   Maltose [extracellular space] => Maltose [periplasm]
   Rhea 33171, 33172; MetaNetX MNXR101364

16. R 3 Hydroxy acid transport diffusion C142  extracellularperiplasm
   3 hydroxy 5Z 8Z tetradecedienic acid [periplasm] <=> 3 hydroxy 5Z 8Z tetradecedienic acid [extracellular space]

17. Salmochelin S4 Fe III transport via ton system extracellular
   H+ [periplasm] + Salmochelin-S4-Fe-III [extracellular space] => H+ [cytosol] + Salmochelin-S4-Fe-III [periplasm]
   MetaNetX MNXR104258

18. Trinitrotoluene transport via diffusion  extracellular to periplasm  irreversible
   2 4 6 Trinitrotoluene [extracellular space] => 2 4 6 Trinitrotoluene [periplasm]